Path2Models BMID000000141925: Reactions with no subsystem (part 6 of 6)
Organism: Caulobacter segnis (strain ATCC 21756 / DSM 7131 / JCM 7823 / NBRC 15250 / LMG 17158 / TK0059)
767 reactions and 599 genes.

- H(+) + 2,4-dinitrophenyl-S-glutathione + Cl(-) ⇌ 1-chloro-2,4-dinitrobenzene + glutathione in the intracellular. MNXR61974_i (EC 2.5.1.18), encoded by MetaCyc_GHVG_324_MONOMER or MetaCyc_GHVG_348_MONOMER or MetaCyc_GHVG_943_MONOMER or MetaCyc_GHVG_1120_MONOMER or MetaCyc_GHVG_1246_MONOMER or MetaCyc_GHVG_1275_MONOMER or MetaCyc_GHVG_1362_MONOMER or MetaCyc_GHVG_1479_MONOMER or MetaCyc_GHVG_1480_MONOMER or MetaCyc_GHVG_1630_MONOMER or MetaCyc_GHVG_2065_MONOMER or MetaCyc_GHVG_3048_MONOMER or MetaCyc_GHVG_3297_MONOMER or MetaCyc_GHVG_3611_MONOMER or MetaCyc_GHVG_3638_MONOMER or MetaCyc_GHVG_3708_MONOMER or MetaCyc_GHVG_3883_MONOMER or MetaCyc_GHVG_3938_MONOMER or MetaCyc_GHVG_3953_MONOMER or MetaCyc_GHVG_4067_MONOMER or MetaCyc_GHVG_4187_MONOMER.
- glutathione + RX ⇌ HX + a glutathione-toxin conjugate in the intracellular. MNXR20437_i (EC 2.5.1.18), encoded by MetaCyc_GHVG_324_MONOMER or MetaCyc_GHVG_348_MONOMER or MetaCyc_GHVG_943_MONOMER or MetaCyc_GHVG_1120_MONOMER or MetaCyc_GHVG_1246_MONOMER or MetaCyc_GHVG_1275_MONOMER or MetaCyc_GHVG_1362_MONOMER or MetaCyc_GHVG_1479_MONOMER or MetaCyc_GHVG_1480_MONOMER or MetaCyc_GHVG_1630_MONOMER or MetaCyc_GHVG_2065_MONOMER or MetaCyc_GHVG_3048_MONOMER or MetaCyc_GHVG_3297_MONOMER or MetaCyc_GHVG_3611_MONOMER or MetaCyc_GHVG_3638_MONOMER or MetaCyc_GHVG_3708_MONOMER or MetaCyc_GHVG_3883_MONOMER or MetaCyc_GHVG_3938_MONOMER or MetaCyc_GHVG_3953_MONOMER or MetaCyc_GHVG_4067_MONOMER or MetaCyc_GHVG_4187_MONOMER.
- H(+) + HSO(3)(-) ⇌ HSO(3)(-) in the intracellular. MNXR23192_i, no gene assigned.
- (2S)-2-isopropylmalate(2-) ⇌ (2R,3S)-3-isopropylmalate(2-) in the intracellular. 3-isopropylmalate dehydratase (EC 4.2.1.33), encoded by Cseg_3958 or Cseg_3959 or MetaCyc_GHVG_4013_MONOMER or MetaCyc_GHVG_4014_MONOMER.
- H(+) + ADP + a protein-L-tyrosine phosphate ⇌ ATP + a [protein]-L-tyrosine in the intracellular. MNXR19561_i (EC 2.7.10.1, 2.7.10.2), encoded by MetaCyc_GHVG_4050_MONOMER.
- H2O + a protein-L-tyrosine phosphate ⇌ a [protein]-L-tyrosine + phosphate in the intracellular. MNXR20666_i (EC 3.1.3.48), encoded by MetaCyc_GHVG_2435_MONOMER or MetaCyc_GHVG_2497_MONOMER or MetaCyc_GHVG_3174_MONOMER or MetaCyc_GHVG_3209_MONOMER or MetaCyc_GHVG_3505_MONOMER or MetaCyc_GHVG_3904_MONOMER.
- H(+) + D-galactonate ⇌ D-glucono-1,4-lactone + H2O in the intracellular. MNXR61953_i (EC 3.1.1.25), no gene assigned.
- H(+) + serine zwitterion + phosphate ⇌ H(+) + O-phosphonatooxyserine(2-) + H2O in the intracellular. MNXR56429_i (EC 3.1.3.3), encoded by MetaCyc_GHVG_2243_MONOMER or MetaCyc_GHVG_1350_MONOMER.
- ATP + protein polypeptide chain ⇌ a phosphoprotein + ADP in the intracellular. ATP:protein phosphotransferase (EC 2.7.1.13, 2.7.11.1, 2.7.11.10, 2.7.11.11, 2.7.11.12, 2.7.11.13, 2.7.11.17, 2.7.11.21, 2.7.11.22, 2.7.11.24, 2.7.11.25, 2.7.11.30, 2.7.11.8, 2.7.11.9, 2.7.12.1, 2.7.12.2), encoded by MetaCyc_GHVG_178_MONOMER or MetaCyc_GHVG_4037_MONOMER.
- H2O + adenosine 3',5'-bisphosphate ⇌ AMP + phosphate in the intracellular. Adenosine 3',5'-bisphosphate 3'-phosphohydrolase (EC 3.1.3.7), encoded by MetaCyc_GHVG_4083_MONOMER.
- a (1->5)-α-L-arabinan oligosaccharide ⇌ an L-arabinan + H2O in the intracellular. MNXR19809_i (EC 3.2.1.99), no gene assigned.
- a protein with oxidized disulfide bonds ⇌ a protein with reduced sulfide groups in the intracellular. MNXR20312_i, encoded by MetaCyc_GHVG_358_MONOMER or MetaCyc_GHVG_1405_MONOMER or MetaCyc_GHVG_2162_MONOMER or MetaCyc_GHVG_2201_MONOMER.
- H2O + a plant arabinogalactan type I ⇌ a galactotetraose in the intracellular. MNXR61729_i (EC 3.2.1.89), encoded by MetaCyc_GHVG_3326_MONOMER.
- S-methyl-5-thio-D-ribulose 1-phosphate(2-) ⇌ 1-methylthio-xylulose 5-phosphate: C6H11O7PS in the intracellular. RXN-14006, no gene assigned.
- H(+) + N-acetylmuramoyl-L-alanyl-D-glutamyl-L-lysyl-D-alanine-diphosphoundecaprenyl-N-acetylglucosamine + UDP ⇌ N-acetylmuramoyl-L-alanyl-γ-D-glutamyl-L-lysyl- D-alanyl-diphosphoundecaprenol + UDP-N-acetyl-alpha-D-glucosamine(2-) in the intracellular. MNXR62354_i (EC 2.4.1.227), encoded by MetaCyc_GHVG_1161_MONOMER.
- ditrans,octacis-undecaprenyl phosphate + UDP-N-acetylmuramoyl-L-alanyl-γ-D-glutamyl-L-lysyl-D-alanine ⇌ N-acetylmuramoyl-L-alanyl-γ-D-glutamyl-L-lysyl- D-alanyl-diphosphoundecaprenol + UMP(2-) in the intracellular. MNXR37391_i (EC 2.7.8.13), encoded by MetaCyc_GHVG_1152_MONOMER.
- UDP-N-acetylmuramoyl-L-alanyl-gamma-D-glutamyl-L-lysyl-D-alanyl-D-alanine(3-) + ditrans,octacis-undecaprenyl phosphate ⇌ undecaprenyldiphosphonato-N-acetylmuramoyl-L-alanyl-D-gamma-glutamyl-L-lysyl-D-alanyl-D-alanine + UMP(2-) in the intracellular. MNXR36198_i (EC 2.7.8.13), encoded by MetaCyc_GHVG_1152_MONOMER.
- UMP(2-) + α-D-galactosyl-diphosphoundecaprenol ⇌ ditrans,octacis-undecaprenyl phosphate + UDP-alpha-D-galactose in the intracellular. MNXR61617_i (EC 2.7.8.6), encoded by MetaCyc_GHVG_1900_MONOMER.
- UDP-N-acetylmuramoyl-L-alanyl-D-glutamyl-6-carboxy-L-lysyl-D-alanyl-D-alanine + trans,octacis-decaprenyl phosphate ⇌ N-acetylmuramoyl-pentapeptide-diphospho-decaprenol + UMP(2-) in the intracellular. MNXR62269_i (EC 2.7.8.-), encoded by MetaCyc_GHVG_1152_MONOMER.
- H(+) + N-acetylglucosamine--N-acetylmuramyl-(pentapeptide) pyrophosphoryl-decaprenol + UDP ⇌ N-acetylmuramoyl-pentapeptide-diphospho-decaprenol + UDP-N-acetyl-alpha-D-glucosamine(2-) in the intracellular. MNXR62270_i (EC 2.4.1.227), encoded by MetaCyc_GHVG_1161_MONOMER.
- UMP(2-) + H2O ⇌ uridine + phosphate in the intracellular. RXN-14025, no gene assigned.
- H2O + uridine ⇌ uracil + aldehydo-D-ribose in the intracellular. MNXR6175_i (EC 3.2.2.3), encoded by MetaCyc_GHVG_1100_MONOMER.
- beta-D-ribose ⇌ aldehydo-D-ribose in the intracellular. MNXR24255_i, no gene assigned.
- H(+) + ribose-1-arsenate + dihydrolipoate ⇌ lipoate + aldehydo-D-ribose + arsenite(1-) in the intracellular. MNXR22786_i, encoded by MetaCyc_GHVG_2370_MONOMER or MetaCyc_GHVG_2433_MONOMER or MetaCyc_GHVG_2495_MONOMER or MetaCyc_GHVG_3227_MONOMER.
- H2O + cytidine ⇌ aldehydo-D-ribose + cytosine in the intracellular. MNXR5507_i (EC 3.2.2.-), no gene assigned.
- sedoheptulose 7-phosphate(2-) ⇌ D-glycero-D-manno-heptose 7-phosphate in the intracellular. D-glycero-beta-D-manno-heptose-7-phosphate aldose-ketose-isomerase (EC 5.3.1.28), encoded by MetaCyc_GHVG_1905_MONOMER.
- H(+) + D-glycero-beta-D-manno-heptose 1,7-bisphosphate + ADP ⇌ D-glycero-D-manno-heptose 7-phosphate + ATP in the intracellular. MNXR58824_i (EC 2.7.1.167), encoded by MetaCyc_GHVG_4188_MONOMER.
- H2O + adenosylcobalamin 5'-phosphate ⇌ adenosylcobalamin + phosphate in the intracellular. MNXR9339_i (EC 3.1.3.73), no gene assigned.
- H(+) + a kanamycin-3-phosphate + ADP ⇌ kanamycins + ATP in the intracellular. MNXR20475_i (EC 2.7.1.95), encoded by MetaCyc_GHVG_151_MONOMER or MetaCyc_GHVG_725_MONOMER or MetaCyc_GHVG_1499_MONOMER or MetaCyc_GHVG_1947_MONOMER or MetaCyc_GHVG_2303_MONOMER or MetaCyc_GHVG_3911_MONOMER.
- H(+) + phenol + sulfate ⇌ aryl sulfate + H2O in the intracellular. aryl-sulfate sulfohydrolase (EC 3.1.6.1), encoded by MetaCyc_GHVG_2747_MONOMER.
- (S)-methylmalonyl-CoA ⇌ (R)-methylmalonyl-CoA in the intracellular. MNXR62032_i (EC 5.1.99.1), encoded by MetaCyc_GHVG_2252_MONOMER.
- H2O + a (1→4)-β-D-xylan ⇌ xylotetraose in the intracellular. MNXR61727_i (EC 3.2.1.8), encoded by MetaCyc_GHVG_2695_MONOMER or MetaCyc_GHVG_3136_MONOMER or MetaCyc_GHVG_989_MONOMER.
- H2O + xylotetraose ⇌ beta-D-xylose in the intracellular. MNXR61705_i (EC 3.2.1.37), encoded by MetaCyc_GHVG_990_MONOMER or MetaCyc_GHVG_2043_MONOMER or MetaCyc_GHVG_3361_MONOMER.
- a tRNA pseudouridine38-40 ⇌ a tRNA uridine38-40 in the intracellular. MNXR48354_i (EC 5.4.99.12), encoded by MetaCyc_GHVG_35_MONOMER or MetaCyc_GHVG_3933_MONOMER.
- H(+) + GMP(3-) + adenosylcobalamin 5'-phosphate ⇌ adenosylcobinamide-GDP + alpha-ribazole 5'-phosphate(2-) in the intracellular. MNXR11325_i (EC 2.7.8.26), encoded by MetaCyc_GHVG_2030_MONOMER.
- 3-trans,5-cis-tetradecadienoyl-CoA ⇌ 2-trans,5-cis-tetradecadienoyl-CoA in the intracellular. MNXR63919_i, no gene assigned.
- H2O + 2-trans,5-cis-tetradecadienoyl-CoA ⇌ 3-hydroxy-5-cis-tetradecenoyl-CoA in the intracellular. MNXR24269_i, encoded by MetaCyc_GHVG_382_MONOMER or MetaCyc_GHVG_1137_MONOMER or MetaCyc_GHVG_1677_MONOMER or MetaCyc_GHVG_1994_MONOMER or MetaCyc_GHVG_2173_MONOMER or MetaCyc_GHVG_2381_MONOMER or MetaCyc_GHVG_2858_MONOMER or MetaCyc_GHVG_3117_MONOMER or MetaCyc_GHVG_3399_MONOMER or MetaCyc_GHVG_3699_MONOMER or MetaCyc_GHVG_3841_MONOMER or MetaCyc_GHVG_4325_MONOMER.
- cleaved repressor LexA ⇌ repressor LexA in the intracellular. MNXR19906_i (EC 3.4.21.88), encoded by MetaCyc_GHVG_2221_MONOMER.
- GlcNAc-1,6-anhMurNAc-L-Ala-γ-D-Glu-DAP-D-Ala + H2O ⇌ N-acetyl-β-D-glucosamine(anhydrous)-N-acetylmuramate + L-alanyl-gamma-D-glutamyl-meso-diaminopimelate-D-alanine in the intracellular. MNXR24228_i (EC 3.5.1.28), encoded by MetaCyc_GHVG_1143_MONOMER or MetaCyc_GHVG_2872_MONOMER or MetaCyc_GHVG_2198_MONOMER.
- N-acetyl-beta-D-glucosamine + 1,6-anhydro-N-acetyl-beta-muramate ⇌ N-acetyl-β-D-glucosamine(anhydrous)-N-acetylmuramate + H2O in the intracellular. MNXR63890_i (EC 3.2.1.52), encoded by MetaCyc_GHVG_1444_MONOMER or MetaCyc_GHVG_3793_MONOMER.
- D-arabinose 5-phosphate ⇌ D-ribulose 5-phosphate(2-) in the intracellular. D-arabinose-5-phosphate aldose-ketose-isomerase (EC 5.3.1.13), encoded by MetaCyc_GHVG_2956_MONOMER.
- H2O + cis-stilbene oxide ⇌ (R,R)-hydrobenzoin in the intracellular. cis-stilbene-oxide hydrolase (EC 3.3.2.9), encoded by MetaCyc_GHVG_880_MONOMER.
- a DNA containing a apyrimidinic site ⇌ a damaged DNA pyrimidine in the intracellular. MNXR24138_i (EC 4.2.99.18), encoded by MetaCyc_GHVG_4316_MONOMER.
- a 3'-terminal unsaturated sugar + a 5'-phosphopolynucleotide ⇌ a DNA containing abasic site in the intracellular. MNXR20028_i (EC 4.2.99.18), encoded by MetaCyc_GHVG_4316_MONOMER.
- alpha-D-Man-(1->2)-alpha-D-Man-(1->2)-alpha-D-Man-(1->3)-[alpha-D-Man-(1->2)-alpha-D-Man-(1->3)-[alpha-D-Man-(1->2)-alpha-D-Man-(1->6)]-alpha-D-Man-(1->6)]-beta-D-Man-(1->4)-beta-D-GlcNAc-(1->4)-D-GlcNAc + H2O ⇌ alpha-D-Man-(1->2)-alpha-D-Man-(1->2)-alpha-D-Man-(1->3)-[alpha-D-Man-(1->6)-[alpha-D-Man-(1->2)-alpha-D-Man-(1->3)]-alpha-D-Man-(1->6)]-beta-D-Man-(1->4)-beta-D-GlcNAc-(1->4)-D-GlcNAc + D-mannopyranose in the intracellular. MNXR19715_i (EC 3.2.1.113), encoded by MetaCyc_GHVG_804_MONOMER.
- H2O + a (1->5)-α-L-arabinan oligosaccharide ⇌ beta-L-arabinofuranose in the intracellular. MNXR61714_i (EC 3.2.1.55), encoded by MetaCyc_GHVG_1929_MONOMER or MetaCyc_GHVG_2045_MONOMER.
- H(+) + N-acetyl-D-glucosamine 6-phosphate + ADP ⇌ N-acetyl-beta-D-glucosamine + ATP in the intracellular. MNXR20567_i (EC 2.7.1.59), encoded by MetaCyc_GHVG_2838_MONOMER.
- H(+) + H2O + N-methylmyosmine ⇌ H(+) + pseudooxynicotine in the intracellular. MNXR62778_i, no gene assigned.
- H2O + an N-acetyl-D-galactosalaminyl-[glycoprotein] ⇌ Polysaccharide + N-acetyl-beta-D-galactosamine in the intracellular. MNXR62415_i (EC 3.2.1.52), encoded by MetaCyc_GHVG_1444_MONOMER or MetaCyc_GHVG_3793_MONOMER.
- H2O + beta-D-GlcpNAc-(1->4)-beta-D-GlcpNAc-(1->4)-beta-D-GlcpNAc ⇌ N-acetyl-D-glucosamine + N,N'-diacetylchitobiose in the intracellular. MNXR62645_i (EC 3.2.1.52), encoded by MetaCyc_GHVG_1444_MONOMER or MetaCyc_GHVG_3793_MONOMER.
- DNA combined with exogenous DNA to form a recombinational junction ⇌ resolution of recombinational junction formation of two intact strands in the intracellular. MNXR19655_i (EC 3.1.22.4), encoded by MetaCyc_GHVG_2812_MONOMER or MetaCyc_GHVG_692_MONOMER.
- (6R)-5,10-methenyltetrahydrofolate + ADP + phosphate ⇌ (6S)-5-formyltetrahydrofolate(2-) + ATP in the intracellular. MNXR2316_i (EC 6.3.3.2), encoded by MetaCyc_GHVG_685_MONOMER.
- a peptidoglycan dimer (meso-diaminopimelate containing) + 2 H2O ⇌ a peptidoglycan with D,D cross-links (meso-diaminopimelate containing) + 2 D-alanine zwitterion + Undecaprenyl diphosphate in the intracellular. MNXR62348_i (EC 3.4.16.4), encoded by MetaCyc_GHVG_2849_MONOMER.
- H(+) + a peptidoglycan with D,D cross-link (S. aureus) + 4 D-alanine zwitterion + Undecaprenyl diphosphate ⇌ 2 a peptidoglycan dimer (S. aureus) + 3 H2O in the intracellular. MNXR62278_i (EC 3.4.16.4), encoded by MetaCyc_GHVG_2849_MONOMER.
- H(+) + a peptidoglycan dimer (S. aureus) + Undecaprenyl diphosphate ⇌ 2 undecaprenyldiphospho-N-acetyl-(N-acetylglucosaminyl)muramoyl-L-alanyl-D-isoglutaminyl-(glycyl)5-L-lysyl-D-alanyl-D-alanine in the intracellular. MNXR62347_i (EC 2.4.1.129), encoded by MetaCyc_GHVG_1491_MONOMER.
- D-alanine zwitterion + a N-acetylglucosamine--N-acetylmuramyl-(tetrapeptide) pyrophosphoryl-undecaprenol ⇌ a lipid II + H2O in the intracellular. MNXR19851_i (EC 3.4.16.4), encoded by MetaCyc_GHVG_2849_MONOMER.
- H(+) + a peptidoglycan with D,D cross-link (E. faecium) + 4 D-alanine zwitterion + Undecaprenyl diphosphate ⇌ 2 a peptidoglycan dimer (E. faeciums) + 3 H2O in the intracellular. MNXR62358_i (EC 3.4.16.4), encoded by MetaCyc_GHVG_2849_MONOMER.
- H(+) + a peptidoglycan dimer (E. faeciums) + Undecaprenyl diphosphate ⇌ 2 N-acetylmuramoyl-L-alanyl-D-isoglutaminyl-N-(β-D-asparaginyl)-L-lysyl-D-alanyl-D-alanine-diphosphoundecaprenyl-N-acetylglucosamine in the intracellular. MNXR62357_i (EC 2.4.1.129), encoded by MetaCyc_GHVG_1491_MONOMER.
- 4 H2O + 2 a peptidoglycan dimer (mycobacteria) ⇌ H(+) + a peptidoglycan with D,D cross-links (mycobacteria) + 4 D-alanine zwitterion + ω, mono-trans,octa-cis-decaprenyl diphosphate in the intracellular. MNXR21182_i, no gene assigned.
- H(+) + ω, mono-trans,octa-cis-decaprenyl diphosphate + a peptidoglycan dimer (mycobacteria) ⇌ 2 N-acetylglucosamine--N-acetylmuramyl-(pentapeptide) pyrophosphoryl-decaprenol in the intracellular. MNXR21372_i (EC 2.4.1.-), no gene assigned.
- 4 H2O + 2 a peptidoglycan dimer (mycobacteria) ⇌ H(+) + a peptidoglycan with L,D cross-links (mycobacteria) + 4 D-alanine zwitterion + ω, mono-trans,octa-cis-decaprenyl diphosphate in the intracellular. MNXR21181_i, no gene assigned.
- undecaprenyldiphosphonato-N-acetyl-(N-acetylglucosaminyl)muramoyl-L-alanyl-gamma-D-glutamyl-L-lysyl-D-alanyl-D-alanine + peptidoglycan ⇌ peptidoglycan + Undecaprenyl diphosphate in the intracellular. MNXR61525_i (EC 2.4.1.129), encoded by MetaCyc_GHVG_1491_MONOMER.
- H(+) + a peptidoglycan dimer (tetrapeptide) + Undecaprenyl diphosphate ⇌ 2 N-acetylmuramoyl-L-alanyl-D-isoglutaminyl-N-(β-D-asparaginyl)-L-lysyl-D-alanine-diphosphoundecaprenyl-N-acetylglucosamine in the intracellular. MNXR62355_i (EC 2.4.1.129), encoded by MetaCyc_GHVG_1491_MONOMER.
- H(+) + a peptidoglycan dimer (meso-diaminopimelate containing) + Undecaprenyl diphosphate ⇌ 2 N-acetylmuramoyl-L-alanyl-D-glutamyl-meso-2,6-diaminopimelyl-D-alanyl-D-alanine-diphosphoundecaprenyl-N-acetylglucosamine in the intracellular. MNXR63920_i (EC 2.4.1.129), encoded by MetaCyc_GHVG_3884_MONOMER or MetaCyc_GHVG_1491_MONOMER.
- H2O + Asn-tRNA(Asn) ⇌ 2 H(+) + L-asparagine zwitterion + tRNA(Asn) in the intracellular. MNXR62606_i (EC 3.1.1.29), encoded by MetaCyc_GHVG_562_MONOMER.
- H2O + N-substituted aminoacyl-tRNA ⇌ an N-substituted amino acid + polynucleotide in the intracellular. MNXR61873_i (EC 3.1.1.29), encoded by MetaCyc_GHVG_562_MONOMER.
- a peptidoglycan polymer ⇌ a peptidoglycan polymer with GlcNAc end + a peptidoglycan polymer with 1,6-anhydromuropeptide end in the intracellular. MNXR24217_i (EC 3.2.1.-), encoded by MetaCyc_GHVG_611_MONOMER.
- AMP + RNase II substrate with no poly-A tail ⇌ RNase II poly-A substrate mRNA in the intracellular. MNXR24324_i (EC 3.1.13.1), encoded by MetaCyc_GHVG_2824_MONOMER.
- an AP(apurinic or apyrimidinic) site created by glycosylic bond cleavage ⇌ a damaged DNA (purine or pyrimidine) in the intracellular. MNXR24139_i (EC 3.2.2.23), encoded by MetaCyc_GHVG_4215_MONOMER.
- ADP + single-stranded DNA + phosphate ⇌ a supercoiled duplex DNA + ATP in the intracellular. MNXR63871_i, encoded by MetaCyc_GHVG_209_MONOMER or MetaCyc_GHVG_1413_MONOMER or MetaCyc_GHVG_1474_MONOMER or MetaCyc_GHVG_2349_MONOMER.
- glycolaldehyde + 2-amino-6-(hydroxymethyl)-7,8-dihydropteridin-4-ol ⇌ 7,8-dihydromonapterin in the intracellular. MNXR62226_i (EC 4.1.2.25), encoded by MetaCyc_GHVG_589_MONOMER.
- H(+) + 3-isopropenyl-6-oxoheptanoate ⇌ 7-hydroxy-4-isopropenyl-7-methyloxepan-2-one in the intracellular. MNXR24096_i (EC 1.14.13.105), no gene assigned.
- (S)-4,5-dihydroxypentane-2,3-dione ⇌ (2S,4S)-2-methyl-2,4-dihydroxydihydrofuran-3-one in the intracellular. MNXR20792_i, no gene assigned.
- H2O + (2S,4S)-2-methyl-2,4-dihydroxydihydrofuran-3-one ⇌ (2S,4S)-2-methyl-2,3,3,4-tetrahydroxytetrahydrofuran in the intracellular. MNXR20794_i, no gene assigned.
- 2-acylglycerol ⇌ a monoacylglycerol in the intracellular. MNXR63184_i, no gene assigned.
- single-stranded DNA ⇌ a short RNA Segment in the intracellular. MNXR63873_i (EC 2.7.7.-), encoded by MetaCyc_GHVG_3591_MONOMER.
- cyclobutadipyrimidine ⇌ DNA-Adjacent-Pyrimidines in the intracellular. MNXR61929_i (EC 4.1.99.3), encoded by MetaCyc_GHVG_1940_MONOMER.
- (S)-4,5-dihydroxypentane-2,3-dione ⇌ (2R,4S)-2-methyl-2,4-dihydroxydihydrofuran-3-one in the intracellular. MNXR62124_i, no gene assigned.
- H2O + (2R,4S)-2-methyl-2,4-dihydroxydihydrofuran-3-one ⇌ (2R,4S)-2-methyltetrahydrofuran-2,3,3,4-tetrol in the intracellular. MNXR62125_i, no gene assigned.
- 2-Hydroxy-2,4-pentadienoate ⇌ (3Z)-2-oxopent-3-enoate in the intracellular. MNXR63002_i, no gene assigned.
- theophylline ⇌ 1,3-dimethyluric acid in the intracellular. MNXR62800_i, no gene assigned.
- 3-methylxanthine ⇌ 3-methylurate in the intracellular. MNXR62801_i, no gene assigned.
- 1-methyluric acid ⇌ 1-methyl-7H-xanthine in the intracellular. MNXR62802_i, no gene assigned.
- 3-methyladenine + a DNA containing a purinic site ⇌ a DNA with alkylated adenine + H2O in the intracellular. MNXR24216_i (EC 3.2.2.20), encoded by MetaCyc_GHVG_369_MONOMER.
- 2,3-diketogulonate ⇌ 2-carboxy-L-xylonolactone in the intracellular. MNXR22398_i, no gene assigned.
- H2O + 2-carboxy-L-xylonolactone ⇌ H(+) + 2-carboxy-L-threo-pentonate in the intracellular. MNXR22399_i, no gene assigned.
- cyclic- 3,4-O-oxalyl-L-threonate ⇌ cyclic-2,3-O-oxalyl-L-threonate in the intracellular. MNXR22400_i, no gene assigned.
- a cis-Δ3-decenoyl-[acp] ⇌ a trans-Δ2-decenoyl-[acp] in the intracellular. MNXR20037_i (EC 5.3.3.14), no gene assigned.
- a protein with correct disulfide bonds ⇌ a protein with incorrect disulfide bonds in the intracellular. MNXR20038_i (EC 5.3.4.1), encoded by MetaCyc_GHVG_8_MONOMER or MetaCyc_GHVG_3482_MONOMER.
- protein polypeptide chain + Arg-tRNA(Arg) ⇌ tRNA(Arg) + a [protein]-L-arginine in the intracellular. MNXR61880_i (EC 2.3.2.8), encoded by MetaCyc_GHVG_2668_MONOMER.
- H2O + benzyl-6-hydroxy-2-cyclohexene-on-oyl ⇌ H(+) + benzyl alcohol + 6-hydroxy-2-cyclohexen-one-carboxylate in the intracellular. MNXR22022_i (EC 3.1.1.1), encoded by MetaCyc_GHVG_966_MONOMER or MetaCyc_GHVG_485_MONOMER or MetaCyc_GHVG_2408_MONOMER or MetaCyc_GHVG_2476_MONOMER or MetaCyc_GHVG_2568_MONOMER or MetaCyc_GHVG_3627_MONOMER.
- H2O + salicyl-6-hydroxy-2-cyclohexene-on-oyl ⇌ H(+) + salicyl alcohol + 6-hydroxy-2-cyclohexen-one-carboxylate in the intracellular. MNXR22021_i (EC 3.1.1.1), encoded by MetaCyc_GHVG_966_MONOMER or MetaCyc_GHVG_485_MONOMER or MetaCyc_GHVG_2408_MONOMER or MetaCyc_GHVG_2476_MONOMER or MetaCyc_GHVG_2568_MONOMER or MetaCyc_GHVG_3627_MONOMER.
- a (R)-3-hydroxycerotoyl-[acp] ⇌ a trans-hexacos-2-enoyl-[acp] + H2O in the intracellular. MNXR20822_i (EC 2.3.1.-), no gene assigned.
- H2O + mannan ⇌ mannotetraose in the intracellular. MNXR61726_i (EC 3.2.1.78), encoded by MetaCyc_GHVG_3625_MONOMER.
- beta-D-glucose 1-phosphate(2-) ⇌ alpha-D-glucose 1-phosphate(2-) in the intracellular. MNXR37313_i, no gene assigned.
- H2O + alpha-D-glucose 1-phosphate(2-) ⇌ D-glucopyranose + phosphate in the intracellular. D-Glucose-1-phosphate phosphohydrolase (EC 3.1.3.10), encoded by MetaCyc_GHVG_2492_MONOMER.
- ATP + cob(I)yrinate a,c-diamide ⇌ adenosylcob(III)yrinate a,c-diamide + triphosphate(4-) in the intracellular. MNXR62102_i (EC 2.5.1.17), encoded by MetaCyc_GHVG_3715_MONOMER or MetaCyc_GHVG_1607_MONOMER.
- trehalose-trans-methoxy-mono-mycolate + phosphate ⇌ 6-O-trans-methoxy-mycolyl-trehalose-6-phosphate + H2O in the intracellular. MNXR24434_i (EC 3.1.3.12), encoded by MetaCyc_GHVG_1599_MONOMER.
- trehalose-cis-methoxy-mono-mycolate + phosphate ⇌ 6-O-cis-methoxy-mycolyl-trehalose-6-phosphate + H2O in the intracellular. MNXR24433_i (EC 3.1.3.12), encoded by MetaCyc_GHVG_1599_MONOMER.
- a (R)-3-hydroxylignoceroyl-[acp] ⇌ a trans-tetracos-2-enoyl-[acp] + H2O in the intracellular. MNXR24544_i (EC 2.3.1.-), no gene assigned.
- ATP + double-stranded DNA ⇌ a negatively supercoiled DNA + ADP + phosphate in the intracellular. MNXR61838_i (EC 5.99.1.3), encoded by MetaCyc_GHVG_2298_MONOMER or MetaCyc_GHVG_2659_MONOMER.
- a negatively supercoiled DNA ⇌ a relaxed DNA in the intracellular. MNXR20040_i (EC 5.99.1.2), encoded by MetaCyc_GHVG_2822_MONOMER or MetaCyc_GHVG_3154_MONOMER.
- a (R)-3-hydroxyarachidoyl-[acp] ⇌ a trans-eicos-2-enoyl-[acp] + H2O in the intracellular. MNXR24494_i (EC 2.3.1.-), no gene assigned.
- trehalose-trans-keto-mono-mycolate + phosphate ⇌ 6-O-trans-keto-mycolyl-trehalose-6-phosphate + H2O in the intracellular. MNXR24436_i (EC 3.1.3.12), encoded by MetaCyc_GHVG_1599_MONOMER.
- a 3' half-tRNA molecule with a hydroxyl on its 5' end ⇌ a ligated tRNA in the intracellular. MNXR24190_i (EC 6.5.1.-), encoded by MetaCyc_GHVG_4232_MONOMER.
- alpha,alpha'-trehalose 6-mycolate + phosphate ⇌ 6-O-mycolyl-trehalose-6-phosphate + H2O in the intracellular. MNXR24432_i (EC 3.1.3.12), encoded by MetaCyc_GHVG_1599_MONOMER.
- trehalose-cis-keto-mono-mycolate + phosphate ⇌ 6-O-cis-keto-mycolyl-trehalose-6-phosphate + H2O in the intracellular. MNXR24435_i (EC 3.1.3.12), encoded by MetaCyc_GHVG_1599_MONOMER.
- beta-lactam + H2O ⇌ a substituted β-amino acid in the intracellular. beta-Lactamhydrolase (EC 3.5.2.6), encoded by MetaCyc_GHVG_724_MONOMER or MetaCyc_GHVG_739_MONOMER or MetaCyc_GHVG_782_MONOMER or MetaCyc_GHVG_1207_MONOMER or MetaCyc_GHVG_1218_MONOMER or MetaCyc_GHVG_1271_MONOMER or MetaCyc_GHVG_1303_MONOMER or MetaCyc_GHVG_1334_MONOMER or MetaCyc_GHVG_1345_MONOMER or MetaCyc_GHVG_1641_MONOMER or MetaCyc_GHVG_1670_MONOMER or MetaCyc_GHVG_2672_MONOMER or MetaCyc_GHVG_2674_MONOMER or MetaCyc_GHVG_3710_MONOMER or MetaCyc_GHVG_3770_MONOMER or MetaCyc_GHVG_4174_MONOMER or MetaCyc_GHVG_3453_MONOMER.
- D-galacturonate ⇌ D-tagaturonate in the intracellular. MNXR2850_i (EC 5.3.1.12), encoded by MetaCyc_GHVG_1574_MONOMER.
- H2O + 3-trans,5-cis-tetradecadienoyl-CoA ⇌ H(+) + CoA + 3-trans,5-cis-tetradecadienoate in the intracellular. MNXR63918_i (EC 3.1.2.-), encoded by MetaCyc_GHVG_1286_MONOMER or MetaCyc_GHVG_4198_MONOMER.
- N(6)-acetyl-L-lysine zwitterion + a deacetylated histone ⇌ an acetylated histone in the intracellular. MNXR19964_i (EC 3.5.1.98), encoded by MetaCyc_GHVG_4197_MONOMER.
- peptidylproline (ω = 180) ⇌ peptidylproline (ω = 0) in the intracellular. MNXR49336_i (EC 5.2.1.8), encoded by MetaCyc_GHVG_884_MONOMER or MetaCyc_GHVG_991_MONOMER or MetaCyc_GHVG_1658_MONOMER or MetaCyc_GHVG_2214_MONOMER or MetaCyc_GHVG_2328_MONOMER or MetaCyc_GHVG_2655_MONOMER or MetaCyc_GHVG_2656_MONOMER or MetaCyc_GHVG_2657_MONOMER or MetaCyc_GHVG_3373_MONOMER or MetaCyc_GHVG_4184_MONOMER.
- 6 H(+) + 5-hydroxy-6-methylpyridine-3,4-dicarboxylate ⇌ 5-formyl-3-hydroxy-2-methylpyidine-4-carboxylate + H2O in the intracellular. MNXR23441_i, no gene assigned.
- H(+) + 4-pyridoxate ⇌ 5-formyl-3-hydroxy-2-methylpyidine-4-carboxylate in the intracellular. MNXR23442_i, no gene assigned.
- CMP + H2O ⇌ cytidine + phosphate in the intracellular. RXN-14026, no gene assigned.
- glycine + L-tyrosine zwitterion + L-aspartate(1-) + L-lysinium(1+) + L-threonine zwitterion + L-isoleucine zwitterion + L-leucine zwitterion + L-valine zwitterion + L-argininium(1+) + L-asparagine zwitterion + glutamate(1-) + L-glutamine zwitterion + L-proline + L-histidine zwitterion + L-alanine zwitterion + L-serine + L-cysteine zwitterion + L-methionine zwitterion + L-phenylalanine + L-tryptophan zwitterion + AMP + GMP(3-) + CMP + UMP(2-) + dAMP + dGMP(2-) + dCMP(2-) + dTMP + glycogen + ATP → ADP + phosphate + biomass in the biomass. BIOMASS_REACTION, no gene assigned.
- polypeptide ⇌ 2 polypeptide in the intracellular. MNXR19827_i (EC 3.4.11.-, 3.4.11.2, 3.4.21.-), encoded by MetaCyc_GHVG_1280_MONOMER or MetaCyc_GHVG_4108_MONOMER.
- ATP + long chain polyphosphate ⇌ long chain polyphosphate + ADP in the intracellular. MNXR20651_i (EC 2.7.4.1), encoded by MetaCyc_GHVG_2302_MONOMER.
- a 2-deoxy-D-ribosyl-base + nucleobase ⇌ a 2-deoxy-D-ribosyl-base + nucleobase in the intracellular. MNXR62052_i (EC 2.4.2.6), encoded by MetaCyc_GHVG_1327_MONOMER.